One subsystem of 360807.0 (lanl/friendlyNets), a genome-scale metabolic model of Roseburia inulinivorans: 14 reactions and 19 genes.
The model file names no subsystems; reactions are grouped by the subsystem or pathway that their identifiers have in BiGG, VMH, KEGG or MetaCyc, so a group may be only a fragment of its pathway.

reaction | equation | compartment | EC | gene rule | PMID
CDPglucose 4,6-hydro-lyase | CDP-glucose => CDP-4-dehydro-6-deoxy-D-glucose + H2O | cytosol | 4.2.1.45 | WP_243085972.1 | -
N-Acetylneuraminate pyruvate-lyase (N-acetyl-D-mannosamine-forming) | Neu5Ac <=> N-Acetyl-D-mannosamine + Pyruvate | cytosol | 2.7.1.59, 4.1.3.3, 4.2.1.66 | WP_118126540.1 | -
ATP:N-acyl-D-mannosamine 6-phosphotransferase | ATP + N-Acetyl-D-mannosamine => N-Acetylmannosamine 6-phosphate + ADP + H+ | cytosol | 2.7.1.60 | WP_147350276.1 or WP_147350225.1 or WP_147350249.1 | -
N-Acetyl-D-glucosamine 6-phosphate 2-epimerase | N-Acetyl-D-glucosamine 6-phosphate <=> N-Acetylmannosamine 6-phosphate | cytosol | 5.1.3.9 | WP_147335186.1 | -
UDP-N-acetylmuramate:NADP+ oxidoreductase | NADP + UDP-MurNAc <=> UDP-N-acetylglucosamine enolpyruvate + NADPH + H+ | cytosol | 1.1.1.158, 1.3.1.98 | WP_118583615.1 | -
Acetyl-CoA:D-glucosamine-1-phosphate N-acetyltransferase | D-Glucosamine1-phosphate + Acetyl-CoA => N-Acetyl-D-glucosamine1-phosphate + CoA + H+ | cytosol | 2.3.1.157 | (WP_021922694.1 or WP_007884666.1) and WP_007884666.1 | -
UTP:N-acetyl-alpha-D-glucosamine-1-phosphate uridylyltransferase | UTP + N-Acetyl-D-glucosamine1-phosphate => PPi + UDP-N-acetylglucosamine | cytosol | 2.7.7.23 | ((WP_021922694.1 or WP_007884666.1) and WP_007884666.1) or WP_118110454.1 | -
Phosphoenolpyruvate:UDP-N-acetyl-D-glucosamine 1-carboxyvinyl-transferase | UDP-N-acetylglucosamine + Phosphoenolpyruvate => Phosphate + UDP-N-acetylglucosamine enolpyruvate | cytosol | 2.5.1.7 | WP_007884679.1 | -
UDP-N-acetyl-D-glucosamine 4-epimerase | UDP-N-acetylglucosamine => UDP-N-acetyl-D-galactosamine | cytosol | 5.1.3.2, 5.1.3.7 | - | -
UDP-N-acetyl-D-glucosamine 2-epimerase | UDP-N-acetylglucosamine => UDP-N-acetyl-D-mannosamine | cytosol | 5.1.3.14 | - | -
ATP:N-acetyl-D-glucosamine 6-phosphotransferase | N-Acetyl-D-glucosamine + ATP => ADP + H+ + N-Acetyl-D-glucosamine 6-phosphate | cytosol | 2.7.1.59 | WP_118093179.1 | -
N-Acetyl-D-glucosamine-6-phosphate amidohydrolase | N-Acetyl-D-glucosamine 6-phosphate + H2O <=> Acetate + D-Glucosamine phosphate | cytosol | 3.5.1.25 | WP_007887285.1 or WP_118580005.1 | -
D-glucosamine-6-phosphate aminohydrolase (ketol isomerizing) | H2O + D-Glucosamine phosphate => NH3 + D-fructose-6-phosphate | cytosol | 3.5.99.6 | WP_007887286.1 or WP_021922613.1 | -
D-Glucosamine 1-phosphate 1,6-phosphomutase | D-Glucosamine1-phosphate <=> D-Glucosamine phosphate | cytosol | 5.4.2.10 | WP_118583208.1 or WP_118583064.1 or WP_021923710.1 | -

Subsystem: Amino sugar and nucleotide sugar metabolism